Taurine and hypotaurine metabolism in Ligilactobacillus equi DSM 15833 = JCM 10991
Subsystem of Lactobacillus equi DSM 15833 = JCM 10991 (Tjmoutinho/Lactobacillus), a genome-scale metabolic model of Ligilactobacillus equi DSM 15833 = JCM 10991. It holds 3 reactions and 5 genes.
The model file names no subsystems; reactions are grouped by the subsystem or pathway that their identifiers have in BiGG, VMH, KEGG or MetaCyc, so a group may be only a fragment of its pathway.

1. ATP:acetate phosphotransferase (rxn00225_c), EC 2.7.2.1, 2.7.2.15
   ATP + Acetate <=> ADP + Acetylphosphate  (cytosol)
   Genes: 1423740_._3_._peg_._1048 or 1423740_._3_._peg_._1187 or 1423740_._3_._peg_._1336

2. acetyl-CoA:phosphate acetyltransferase (rxn00173_c), EC 2.3.1.8
   Phosphate + Acetyl-CoA <=> CoA + Acetylphosphate  (cytosol)
   Genes: 1423740_._3_._peg_._1800

3. L-arginine:taurine amidinotransferase (rxn14301_c), EC 2.1.4.1
   L-Arginine + Taurine <=> Ornithine + Taurocyamine  (cytosol)
   Genes: 1423740_._3_._peg_._2129